Model Exported from COBRA Toolbox (emilpaulitz/PCM): Glutathione metabolism
Organism: an organism or community that the file does not name
9 reactions and 6 genes.

1. glutathione:NADP+ oxidoreductase (R00115), EC 1.8.1.7
   NADPH + H+, proton + Glutathione disulfide -> NADP+ + 2 Glutathione  (chloroplast)
   Genes: ATCol_0_3G48620

2. glutathione:hydrogen-peroxide oxidoreductase (R00274)
   Hydrogen peroxide + 2 Glutathione -> 2 H2O, water + Glutathione disulfide  (chloroplast)
   Genes: ATCol_0_4G42930
   Note: Imported from aragem model, gpr from Uniprot

3. 5-oxo-L-proline amidohydrolase (ATP-hydrolysing) (R00251)
   2 H2O, water + Adenosine 5-triphosphate + 5-Oxoproline -> Adenosine 5-diphosphate + Orthophosphate + Glutamate + 2 H+, proton  (chloroplast)
   Note: Evidence and GPR from Uniprot or BRENDA

4. L-glutamate:L-cysteine gamma-ligase (ADP-forming) (R00894), EC 6.3.2.2
   Adenosine 5-triphosphate + Glutamate + Cysteine -> Adenosine 5-diphosphate + Orthophosphate + gamma-L-Glutamyl-L-cysteine  (chloroplast)
   Genes: ATCol_0_4G34540

5. gamma-L-glutamyl-L-cysteine:glycine ligase (ADP-forming) (R00497)
   Adenosine 5-triphosphate + Glycine + gamma-L-Glutamyl-L-cysteine -> Adenosine 5-diphosphate + Orthophosphate + Glutathione + 2 H+, proton  (chloroplast)
   Genes: ATCol_0_5G32860
   Note: Imported from aragem model, gpr from Uniprot

6. glutathione gamma-glutamylaminopeptidase (R00494)
   H2O, water + Glutathione -> Glutamate + Cys-Gly  (chloroplast)
   Note: Evidence and GPR from Uniprot or BRENDA

7. L-cysteinylglycine dipeptidase (R00899)
   H2O, water + Cys-Gly -> Glycine + Cysteine  (chloroplast)
   Genes: ATCol_0_4G42080
   Note: Imported from aragem model, gpr from Uniprot

8. Isocitrate:NADP+ oxidoreductase (decarboxylating) (R00267), EC 1.1.1.42
   NADP+ + Isocitrate -> NADPH + alpha-Ketoglutarate, 2-Oxoglutarate + CO2, carbon dioxide  (chloroplast)
   Genes: ATCol_0_5G21860

9. Isocitrate:NADP+ oxidoreductase (decarboxylating) (reversible) (R00267_REV), EC 1.1.1.42
   NADPH + alpha-Ketoglutarate, 2-Oxoglutarate + CO2, carbon dioxide -> NADP+ + Isocitrate  (chloroplast)
   Genes: ATCol_0_5G21860

Genes: ATCol_0_3G48620, ATCol_0_5G21860, ATCol_0_4G42930, ATCol_0_5G32860, ATCol_0_4G34540, ATCol_0_4G42080